2,5-xylenol and 3,5-xylenol degradation in Turicimonas muris
Subsystem of YL45 (AGStecher/OMM12-Resource), a genome-scale metabolic model of Turicimonas muris. It holds 9 reactions and 4 genes.

1. 4-Hydroxybenzaldehyde:NADP+ oxidoreductase (rxn00958_c0), EC 1.2.1.7
   H2O + NADP + p-Hydroxybenzaldehyde <-> 2 H+ + NADPH + 4-Hydroxybenzoate  (cytosol)
   Genes: QQQ96963_1

2. benzaldehyde:NADP+ oxidoreductase (rxn01033_c0), EC 1.2.1.7
   H2O + NADP + Benzaldehyde <-> 2 H+ + NADPH + Benzoate  (cytosol)
   Genes: QQQ96963_1

3. (R)-2-Methylmalate hydro-lyase (rxn02749_c0), EC 4.2.1.35
   D-Citramalate <-> H2O + Citraconate  (cytosol)
   Genes: (QQQ95924_1 or QQQ96734_1) and QQQ96735_1

4. p-Methylbenzaldehyde:NADP+ oxidoreductase (rxn03601_c0), EC 1.2.1.7
   H2O + NADP + p-Tolualdehyde <-> 2 H+ + NADPH + Toluate  (cytosol)
   Genes: QQQ96963_1

5. Benzaldehyde dehydrogenase (rxn12782_c0), EC 1.2.1.7
   H2O + NAD + p-Tolualdehyde <-> 2 H+ + NADH + Toluate  (cytosol)
   Genes: QQQ96963_1

6. rxn03934 (rxn03934_c0), EC 1.2.1.7
   H2O + NADP + o-Tolualdehyde <-> 2 H+ + NADPH + o-Toluate  (cytosol)
   Genes: QQQ96963_1

7. rxn03935 (rxn03935_c0), EC 1.2.1.7
   H2O + NADP + m-Tolualdehyde <-> 2 H+ + NADPH + m-toluate  (cytosol)
   Genes: QQQ96963_1

8. Benzaldehyde dehydrogenase (rxn12781_c0), EC 1.2.1.7
   H2O + NAD + m-Tolualdehyde <-> 2 H+ + NADH + m-toluate  (cytosol)
   Genes: QQQ96963_1

9. 3-hydroxybenzaldehyde:NADP+ oxidoreductase (rxn07481_c0), EC 1.2.1.7
   H2O + NADP + 3-Hydroxybenzaldehyde <-> 2 H+ + NADPH + 3-Hydroxybenzoate  (cytosol)
   Genes: QQQ96963_1